One subsystem of v1 (niazchebuet/mazie_CH), a genome-scale metabolic model of Zea mays: 83 reactions and 61 genes (part 3 of 3).
The model file names no subsystems; reactions are grouped by the subsystem or pathway that their identifiers have in BiGG, VMH, KEGG or MetaCyc, so a group may be only a fragment of its pathway.

50. xanthoxin NAD+ oxidoreductase
   NAD + Xanthoxin => NADH + H+ + Abscisic Aldehyde  ( Mesophyll plastid)
   Genes: LOC100282128

51. abscisic-aldehyde oxygen oxidoreductase
   H2O + Oxygen + Abscisic Aldehyde => Hydrogen Peroxide + Abscisate  ( Mesophyll plastid)
   Genes: GRMZM2G002315 or LOC103631977 or GRMZM2G002315 or LOC103631977 or GRMZM2G002315 or LOC100384384 or GRMZM2G002315 or AO2 or GRMZM2G002315 or AO2 or GRMZM2G002315 or GRMZM2G019799 or GRMZM2G002315 or AO1 or GRMZM2G002315 or LOC103644157 or LOC103631977 or LOC103631977 or LOC103631977 or LOC100384384 or LOC103631977 or AO2 or LOC103631977 or AO2 or LOC103631977 or GRMZM2G019799 or LOC103631977 or AO1 or LOC103631977 or LOC103644157 or LOC103631977 or LOC100384384 or LOC103631977 or AO2 or LOC103631977 or AO2 or LOC103631977 or GRMZM2G019799 or LOC103631977 or AO1 or LOC103631977 or LOC103644157 or LOC100384384 or AO2 or LOC100384384 or AO2 or LOC100384384 or GRMZM2G019799 or LOC100384384 or AO1 or LOC100384384 or LOC103644157 or AO2 or AO2 or AO2 or GRMZM2G019799 or AO2 or AO1 or AO2 or LOC103644157 or AO2 or GRMZM2G019799 or AO2 or AO1 or AO2 or LOC103644157 or GRMZM2G019799 or AO1 or GRMZM2G019799 or LOC103644157 or AO1 or LOC103644157

52. violaxanthin ascorbate oxidoreductase
   H2O + Dehydroascorbate + Antheraxanthin => Ascorbate + Violaxanthin  ( Mesophyll plastid)
   Genes: LOC100281366

53. zeaxanthin,NAD(P)H:oxygen oxidoreductase
   H+ + NADPH + Oxygen + Antheraxanthin => H2O + NADP + Violaxanthin  ( Mesophyll plastid)
   Genes: LOC103641704 or LOC100285076

54. zeaxanthin,NADPH oxygen oxidoreductase
   H+ + NADPH + Oxygen + Zeaxanthin => H2O + NADP + Antheraxanthin  ( Mesophyll plastid)
   Genes: LOC103641704 or LOC100285076

55. carotenoid psi-end group lyase (decyclizing)
   Lycopene => Delta-Carotene  ( Mesophyll plastid)
   Genes: GRMZM2G012966

56. carotenoid beta-end group lyase (decyclizing)
   Delta-Carotene => Alpha-Carotene  ( Mesophyll plastid)
   Genes: LOC100501810 or AC209987.4_FG002 or LOC100501810 or LOC103635008 or LOC100501810 or LOC100194166 or LOC100501810 or LOC103636404 or LOC100501810 or LOC100384722 or LOC100501810 or LOC100193331 or LOC100501810 or LOC100281654 or LOC100501810 or GRMZM2G058925 or LOC100501810 or LOC100280087 or LOC100501810 or LOC103638801 or LOC100501810 or LOC103632819 or LOC100501810 or GRMZM2G013357 or LOC100501810 or LOC100193602 or LOC100501810 or LOC100272666 or LOC100501810 or LOC100126887 or LOC100501810 or LOC100501739 or LOC100501810 or LOC100273063 or LOC100501810 or LOC100273463 or LOC100501810 or AC205536.3_FG003 or LOC100501810 or LOC100191305 or LOC100501810 or LOC103646156 or LOC100501810 or AC210173.4_FG005 or LOC100501810 or GRMZM2G012966 or AC209987.4_FG002 or LOC103635008 or AC209987.4_FG002 or LOC100194166 or AC209987.4_FG002 or LOC103636404 or AC209987.4_FG002 or LOC100384722 or AC209987.4_FG002 or LOC100193331 or AC209987.4_FG002 or LOC100281654 or AC209987.4_FG002 or GRMZM2G058925 or AC209987.4_FG002 or LOC100280087 or AC209987.4_FG002 or LOC103638801 or AC209987.4_FG002 or LOC103632819 or AC209987.4_FG002 or GRMZM2G013357 or AC209987.4_FG002 or LOC100193602 or AC209987.4_FG002 or LOC100272666 or AC209987.4_FG002 or LOC100126887 or AC209987.4_FG002 or LOC100501739 or AC209987.4_FG002 or LOC100273063 or AC209987.4_FG002 or LOC100273463 or AC209987.4_FG002 or AC205536.3_FG003 or AC209987.4_FG002 or LOC100191305 or AC209987.4_FG002 or LOC103646156 or AC209987.4_FG002 or AC210173.4_FG005 or AC209987.4_FG002 or GRMZM2G012966 or LOC103635008 or LOC100194166 or LOC103635008 or LOC103636404 or LOC103635008 or LOC100384722 or LOC103635008 or LOC100193331 or LOC103635008 or LOC100281654 or LOC103635008 or GRMZM2G058925 or LOC103635008 or LOC100280087 or LOC103635008 or LOC103638801 or LOC103635008 or LOC103632819 or LOC103635008 or GRMZM2G013357 or LOC103635008 or LOC100193602 or LOC103635008 or LOC100272666 or LOC103635008 or LOC100126887 or LOC103635008 or LOC100501739 or LOC103635008 or LOC100273063 or LOC103635008 or LOC100273463 or LOC103635008 or AC205536.3_FG003 or LOC103635008 or LOC100191305 or LOC103635008 or LOC103646156 or LOC103635008 or AC210173.4_FG005 or LOC103635008 or GRMZM2G012966 or LOC100194166 or LOC103636404 or LOC100194166 or LOC100384722 or LOC100194166 or LOC100193331 or LOC100194166 or LOC100281654 or LOC100194166 or GRMZM2G058925 or LOC100194166 or LOC100280087 or LOC100194166 or LOC103638801 or LOC100194166 or LOC103632819 or LOC100194166 or GRMZM2G013357 or LOC100194166 or LOC100193602 or LOC100194166 or LOC100272666 or LOC100194166 or LOC100126887 or LOC100194166 or LOC100501739 or LOC100194166 or LOC100273063 or LOC100194166 or LOC100273463 or LOC100194166 or AC205536.3_FG003 or LOC100194166 or LOC100191305 or LOC100194166 or LOC103646156 or LOC100194166 or AC210173.4_FG005 or LOC100194166 or GRMZM2G012966 or LOC103636404 or LOC100384722 or LOC103636404 or LOC100193331 or LOC103636404 or LOC100281654 or LOC103636404 or GRMZM2G058925 or LOC103636404 or LOC100280087 or LOC103636404 or LOC103638801 or LOC103636404 or LOC103632819 or LOC103636404 or GRMZM2G013357 or LOC103636404 or LOC100193602 or LOC103636404 or LOC100272666 or LOC103636404 or LOC100126887 or LOC103636404 or LOC100501739 or LOC103636404 or LOC100273063 or LOC103636404 or LOC100273463 or LOC103636404 or AC205536.3_FG003 or LOC103636404 or LOC100191305 or LOC103636404 or LOC103646156 or LOC103636404 or AC210173.4_FG005 or LOC103636404 or GRMZM2G012966 or LOC100384722 or LOC100193331 or LOC100384722 or LOC100281654 or LOC100384722 or GRMZM2G058925 or LOC100384722 or LOC100280087 or LOC100384722 or LOC103638801 or LOC100384722 or LOC103632819 or LOC100384722 or GRMZM2G013357 or LOC100384722 or LOC100193602 or LOC100384722 or LOC100272666 or LOC100384722 or LOC100126887 or LOC100384722 or LOC100501739 or LOC100384722 or LOC100273063 or LOC100384722 or LOC100273463 or LOC100384722 or AC205536.3_FG003 or LOC100384722 or LOC100191305 or LOC100384722 or LOC103646156 or LOC100384722 or AC210173.4_FG005 or LOC100384722 or GRMZM2G012966 or LOC100193331 or LOC100281654 or LOC100193331 or GRMZM2G058925 or LOC100193331 or LOC100280087 or LOC100193331 or LOC103638801 or LOC100193331 or LOC103632819 or LOC100193331 or GRMZM2G013357 or LOC100193331 or LOC100193602 or LOC100193331 or LOC100272666 or LOC100193331 or LOC100126887 or LOC100193331 or LOC100501739 or LOC100193331 or LOC100273063 or LOC100193331 or LOC100273463 or LOC100193331 or AC205536.3_FG003 or LOC100193331 or LOC100191305 or LOC100193331 or LOC103646156 or LOC100193331 or AC210173.4_FG005 or LOC100193331 or GRMZM2G012966 or LOC100281654 or GRMZM2G058925 or LOC100281654 or LOC100280087 or LOC100281654 or LOC103638801 or LOC100281654 or LOC103632819 or LOC100281654 or GRMZM2G013357 or LOC100281654 or LOC100193602 or LOC100281654 or LOC100272666 or LOC100281654 or LOC100126887 or LOC100281654 or LOC100501739 or LOC100281654 or LOC100273063 or LOC100281654 or LOC100273463 or LOC100281654 or AC205536.3_FG003 or LOC100281654 or LOC100191305 or LOC100281654 or LOC103646156 or LOC100281654 or AC210173.4_FG005 or LOC100281654 or GRMZM2G012966 or GRMZM2G058925 or LOC100280087 or GRMZM2G058925 or LOC103638801 or GRMZM2G058925 or LOC103632819 or GRMZM2G058925 or GRMZM2G013357 or GRMZM2G058925 or LOC100193602 or GRMZM2G058925 or LOC100272666 or GRMZM2G058925 or LOC100126887 or GRMZM2G058925 or LOC100501739 or GRMZM2G058925 or LOC100273063 or GRMZM2G058925 or LOC100273463 or GRMZM2G058925 or AC205536.3_FG003 or GRMZM2G058925 or LOC100191305 or GRMZM2G058925 or LOC103646156 or GRMZM2G058925 or AC210173.4_FG005 or GRMZM2G058925 or GRMZM2G012966 or LOC100280087 or LOC103638801 or LOC100280087 or LOC103632819 or LOC100280087 or GRMZM2G013357 or LOC100280087 or LOC100193602 or LOC100280087 or LOC100272666 or LOC100280087 or LOC100126887 or LOC100280087 or LOC100501739 or LOC100280087 or LOC100273063 or LOC100280087 or LOC100273463 or LOC100280087 or AC205536.3_FG003 or LOC100280087 or LOC100191305 or LOC100280087 or LOC103646156 or LOC100280087 or AC210173.4_FG005 or LOC100280087 or GRMZM2G012966 or LOC103638801 or LOC103632819 or LOC103638801 or GRMZM2G013357 or LOC103638801 or LOC100193602 or LOC103638801 or LOC100272666 or LOC103638801 or LOC100126887 or LOC103638801 or LOC100501739 or LOC103638801 or LOC100273063 or LOC103638801 or LOC100273463 or LOC103638801 or AC205536.3_FG003 or LOC103638801 or LOC100191305 or LOC103638801 or LOC103646156 or LOC103638801 or AC210173.4_FG005 or LOC103638801 or GRMZM2G012966 or LOC103632819 or GRMZM2G013357 or LOC103632819 or LOC100193602 or LOC103632819 or LOC100272666 or LOC103632819 or LOC100126887 or LOC103632819 or LOC100501739 or LOC103632819 or LOC100273063 or LOC103632819 or LOC100273463 or LOC103632819 or AC205536.3_FG003 or LOC103632819 or LOC100191305 or LOC103632819 or LOC103646156 or LOC103632819 or AC210173.4_FG005 or LOC103632819 or GRMZM2G012966 or GRMZM2G013357 or LOC100193602 or GRMZM2G013357 or LOC100272666 or GRMZM2G013357 or LOC100126887 or GRMZM2G013357 or LOC100501739 or GRMZM2G013357 or LOC100273063 or GRMZM2G013357 or LOC100273463 or GRMZM2G013357 or AC205536.3_FG003 or GRMZM2G013357 or LOC100191305 or GRMZM2G013357 or LOC103646156 or GRMZM2G013357 or AC210173.4_FG005 or GRMZM2G013357 or GRMZM2G012966 or LOC100193602 or LOC100272666 or LOC100193602 or LOC100126887 or LOC100193602 or LOC100501739 or LOC100193602 or LOC100273063 or LOC100193602 or LOC100273463 or LOC100193602 or AC205536.3_FG003 or LOC100193602 or LOC100191305 or LOC100193602 or LOC103646156 or LOC100193602 or AC210173.4_FG005 or LOC100193602 or GRMZM2G012966 or LOC100272666 or LOC100126887 or LOC100272666 or LOC100501739 or LOC100272666 or LOC100273063 or LOC100272666 or LOC100273463 or LOC100272666 or AC205536.3_FG003 or LOC100272666 or LOC100191305 or LOC100272666 or LOC103646156 or LOC100272666 or AC210173.4_FG005 or LOC100272666 or GRMZM2G012966 or LOC100126887 or LOC100501739 or LOC100126887 or LOC100273063 or LOC100126887 or LOC100273463 or LOC100126887 or AC205536.3_FG003 or LOC100126887 or LOC100191305 or LOC100126887 or LOC103646156 or LOC100126887 or AC210173.4_FG005 or LOC100126887 or GRMZM2G012966 or LOC100501739 or LOC100273063 or LOC100501739 or LOC100273463 or LOC100501739 or AC205536.3_FG003 or LOC100501739 or LOC100191305 or LOC100501739 or LOC103646156 or LOC100501739 or AC210173.4_FG005 or LOC100501739 or GRMZM2G012966 or LOC100273063 or LOC100273463 or LOC100273063 or AC205536.3_FG003 or LOC100273063 or LOC100191305 or LOC100273063 or LOC103646156 or LOC100273063 or AC210173.4_FG005 or LOC100273063 or GRMZM2G012966 or LOC100273463 or AC205536.3_FG003 or LOC100273463 or LOC100191305 or LOC100273463 or LOC103646156 or LOC100273463 or AC210173.4_FG005 or LOC100273463 or GRMZM2G012966 or AC205536.3_FG003 or LOC100191305 or AC205536.3_FG003 or LOC103646156 or AC205536.3_FG003 or AC210173.4_FG005 or AC205536.3_FG003 or GRMZM2G012966 or LOC100191305 or LOC103646156 or LOC100191305 or AC210173.4_FG005 or LOC100191305 or GRMZM2G012966 or LOC103646156 or AC210173.4_FG005 or LOC103646156 or GRMZM2G012966 or AC210173.4_FG005 or GRMZM2G012966 or LOC100383002

57. alpha-carotene,NADH oxygen 3-oxidoreductase
   NADH + H+ + Oxygen + Alpha-Carotene => H2O + NAD + Zeinoxanthin  ( Mesophyll plastid)
   Genes: GRMZM2G454425

58. Zeinoxanthin,hydrogen-donor oxygen oxidoreductase (3'-hydroxylating)
   Oxygen + Donor-H2 + Zeinoxanthin => H2O + Acceptor + Lutein  ( Mesophyll plastid)
   Genes: LOC103637620

59. carotenoid psi-end group lyase (decyclizing)
   Delta-Carotene => Epsilon-Carotene  ( Mesophyll plastid)
   Genes: GRMZM2G012966

60. 7,9,7',9'-tetracis-lycopene cis-trans-isomerase
   Lycopene => 7,9,7',9'-Tetracis-Lycopene  ( Mesophyll plastid)

61. carotenoid beta-end group lyase (decyclizing)
   All-Trans-Neurosporene => Beta-Zeacarotene  ( Mesophyll plastid)
   Genes: LOC100501810 or AC209987.4_FG002 or LOC100501810 or LOC103635008 or LOC100501810 or LOC100194166 or LOC100501810 or LOC103636404 or LOC100501810 or LOC100384722 or LOC100501810 or LOC100193331 or LOC100501810 or LOC100281654 or LOC100501810 or GRMZM2G058925 or LOC100501810 or LOC100280087 or LOC100501810 or LOC103638801 or LOC100501810 or LOC103632819 or LOC100501810 or GRMZM2G013357 or LOC100501810 or LOC100193602 or LOC100501810 or LOC100272666 or LOC100501810 or LOC100126887 or LOC100501810 or LOC100501739 or LOC100501810 or LOC100273063 or LOC100501810 or LOC100273463 or LOC100501810 or AC205536.3_FG003 or LOC100501810 or LOC100191305 or LOC100501810 or LOC103646156 or LOC100501810 or AC210173.4_FG005 or LOC100501810 or GRMZM2G012966 or AC209987.4_FG002 or LOC103635008 or AC209987.4_FG002 or LOC100194166 or AC209987.4_FG002 or LOC103636404 or AC209987.4_FG002 or LOC100384722 or AC209987.4_FG002 or LOC100193331 or AC209987.4_FG002 or LOC100281654 or AC209987.4_FG002 or GRMZM2G058925 or AC209987.4_FG002 or LOC100280087 or AC209987.4_FG002 or LOC103638801 or AC209987.4_FG002 or LOC103632819 or AC209987.4_FG002 or GRMZM2G013357 or AC209987.4_FG002 or LOC100193602 or AC209987.4_FG002 or LOC100272666 or AC209987.4_FG002 or LOC100126887 or AC209987.4_FG002 or LOC100501739 or AC209987.4_FG002 or LOC100273063 or AC209987.4_FG002 or LOC100273463 or AC209987.4_FG002 or AC205536.3_FG003 or AC209987.4_FG002 or LOC100191305 or AC209987.4_FG002 or LOC103646156 or AC209987.4_FG002 or AC210173.4_FG005 or AC209987.4_FG002 or GRMZM2G012966 or LOC103635008 or LOC100194166 or LOC103635008 or LOC103636404 or LOC103635008 or LOC100384722 or LOC103635008 or LOC100193331 or LOC103635008 or LOC100281654 or LOC103635008 or GRMZM2G058925 or LOC103635008 or LOC100280087 or LOC103635008 or LOC103638801 or LOC103635008 or LOC103632819 or LOC103635008 or GRMZM2G013357 or LOC103635008 or LOC100193602 or LOC103635008 or LOC100272666 or LOC103635008 or LOC100126887 or LOC103635008 or LOC100501739 or LOC103635008 or LOC100273063 or LOC103635008 or LOC100273463 or LOC103635008 or AC205536.3_FG003 or LOC103635008 or LOC100191305 or LOC103635008 or LOC103646156 or LOC103635008 or AC210173.4_FG005 or LOC103635008 or GRMZM2G012966 or LOC100194166 or LOC103636404 or LOC100194166 or LOC100384722 or LOC100194166 or LOC100193331 or LOC100194166 or LOC100281654 or LOC100194166 or GRMZM2G058925 or LOC100194166 or LOC100280087 or LOC100194166 or LOC103638801 or LOC100194166 or LOC103632819 or LOC100194166 or GRMZM2G013357 or LOC100194166 or LOC100193602 or LOC100194166 or LOC100272666 or LOC100194166 or LOC100126887 or LOC100194166 or LOC100501739 or LOC100194166 or LOC100273063 or LOC100194166 or LOC100273463 or LOC100194166 or AC205536.3_FG003 or LOC100194166 or LOC100191305 or LOC100194166 or LOC103646156 or LOC100194166 or AC210173.4_FG005 or LOC100194166 or GRMZM2G012966 or LOC103636404 or LOC100384722 or LOC103636404 or LOC100193331 or LOC103636404 or LOC100281654 or LOC103636404 or GRMZM2G058925 or LOC103636404 or LOC100280087 or LOC103636404 or LOC103638801 or LOC103636404 or LOC103632819 or LOC103636404 or GRMZM2G013357 or LOC103636404 or LOC100193602 or LOC103636404 or LOC100272666 or LOC103636404 or LOC100126887 or LOC103636404 or LOC100501739 or LOC103636404 or LOC100273063 or LOC103636404 or LOC100273463 or LOC103636404 or AC205536.3_FG003 or LOC103636404 or LOC100191305 or LOC103636404 or LOC103646156 or LOC103636404 or AC210173.4_FG005 or LOC103636404 or GRMZM2G012966 or LOC100384722 or LOC100193331 or LOC100384722 or LOC100281654 or LOC100384722 or GRMZM2G058925 or LOC100384722 or LOC100280087 or LOC100384722 or LOC103638801 or LOC100384722 or LOC103632819 or LOC100384722 or GRMZM2G013357 or LOC100384722 or LOC100193602 or LOC100384722 or LOC100272666 or LOC100384722 or LOC100126887 or LOC100384722 or LOC100501739 or LOC100384722 or LOC100273063 or LOC100384722 or LOC100273463 or LOC100384722 or AC205536.3_FG003 or LOC100384722 or LOC100191305 or LOC100384722 or LOC103646156 or LOC100384722 or AC210173.4_FG005 or LOC100384722 or GRMZM2G012966 or LOC100193331 or LOC100281654 or LOC100193331 or GRMZM2G058925 or LOC100193331 or LOC100280087 or LOC100193331 or LOC103638801 or LOC100193331 or LOC103632819 or LOC100193331 or GRMZM2G013357 or LOC100193331 or LOC100193602 or LOC100193331 or LOC100272666 or LOC100193331 or LOC100126887 or LOC100193331 or LOC100501739 or LOC100193331 or LOC100273063 or LOC100193331 or LOC100273463 or LOC100193331 or AC205536.3_FG003 or LOC100193331 or LOC100191305 or LOC100193331 or LOC103646156 or LOC100193331 or AC210173.4_FG005 or LOC100193331 or GRMZM2G012966 or LOC100281654 or GRMZM2G058925 or LOC100281654 or LOC100280087 or LOC100281654 or LOC103638801 or LOC100281654 or LOC103632819 or LOC100281654 or GRMZM2G013357 or LOC100281654 or LOC100193602 or LOC100281654 or LOC100272666 or LOC100281654 or LOC100126887 or LOC100281654 or LOC100501739 or LOC100281654 or LOC100273063 or LOC100281654 or LOC100273463 or LOC100281654 or AC205536.3_FG003 or LOC100281654 or LOC100191305 or LOC100281654 or LOC103646156 or LOC100281654 or AC210173.4_FG005 or LOC100281654 or GRMZM2G012966 or GRMZM2G058925 or LOC100280087 or GRMZM2G058925 or LOC103638801 or GRMZM2G058925 or LOC103632819 or GRMZM2G058925 or GRMZM2G013357 or GRMZM2G058925 or LOC100193602 or GRMZM2G058925 or LOC100272666 or GRMZM2G058925 or LOC100126887 or GRMZM2G058925 or LOC100501739 or GRMZM2G058925 or LOC100273063 or GRMZM2G058925 or LOC100273463 or GRMZM2G058925 or AC205536.3_FG003 or GRMZM2G058925 or LOC100191305 or GRMZM2G058925 or LOC103646156 or GRMZM2G058925 or AC210173.4_FG005 or GRMZM2G058925 or GRMZM2G012966 or LOC100280087 or LOC103638801 or LOC100280087 or LOC103632819 or LOC100280087 or GRMZM2G013357 or LOC100280087 or LOC100193602 or LOC100280087 or LOC100272666 or LOC100280087 or LOC100126887 or LOC100280087 or LOC100501739 or LOC100280087 or LOC100273063 or LOC100280087 or LOC100273463 or LOC100280087 or AC205536.3_FG003 or LOC100280087 or LOC100191305 or LOC100280087 or LOC103646156 or LOC100280087 or AC210173.4_FG005 or LOC100280087 or GRMZM2G012966 or LOC103638801 or LOC103632819 or LOC103638801 or GRMZM2G013357 or LOC103638801 or LOC100193602 or LOC103638801 or LOC100272666 or LOC103638801 or LOC100126887 or LOC103638801 or LOC100501739 or LOC103638801 or LOC100273063 or LOC103638801 or LOC100273463 or LOC103638801 or AC205536.3_FG003 or LOC103638801 or LOC100191305 or LOC103638801 or LOC103646156 or LOC103638801 or AC210173.4_FG005 or LOC103638801 or GRMZM2G012966 or LOC103632819 or GRMZM2G013357 or LOC103632819 or LOC100193602 or LOC103632819 or LOC100272666 or LOC103632819 or LOC100126887 or LOC103632819 or LOC100501739 or LOC103632819 or LOC100273063 or LOC103632819 or LOC100273463 or LOC103632819 or AC205536.3_FG003 or LOC103632819 or LOC100191305 or LOC103632819 or LOC103646156 or LOC103632819 or AC210173.4_FG005 or LOC103632819 or GRMZM2G012966 or GRMZM2G013357 or LOC100193602 or GRMZM2G013357 or LOC100272666 or GRMZM2G013357 or LOC100126887 or GRMZM2G013357 or LOC100501739 or GRMZM2G013357 or LOC100273063 or GRMZM2G013357 or LOC100273463 or GRMZM2G013357 or AC205536.3_FG003 or GRMZM2G013357 or LOC100191305 or GRMZM2G013357 or LOC103646156 or GRMZM2G013357 or AC210173.4_FG005 or GRMZM2G013357 or GRMZM2G012966 or LOC100193602 or LOC100272666 or LOC100193602 or LOC100126887 or LOC100193602 or LOC100501739 or LOC100193602 or LOC100273063 or LOC100193602 or LOC100273463 or LOC100193602 or AC205536.3_FG003 or LOC100193602 or LOC100191305 or LOC100193602 or LOC103646156 or LOC100193602 or AC210173.4_FG005 or LOC100193602 or GRMZM2G012966 or LOC100272666 or LOC100126887 or LOC100272666 or LOC100501739 or LOC100272666 or LOC100273063 or LOC100272666 or LOC100273463 or LOC100272666 or AC205536.3_FG003 or LOC100272666 or LOC100191305 or LOC100272666 or LOC103646156 or LOC100272666 or AC210173.4_FG005 or LOC100272666 or GRMZM2G012966 or LOC100126887 or LOC100501739 or LOC100126887 or LOC100273063 or LOC100126887 or LOC100273463 or LOC100126887 or AC205536.3_FG003 or LOC100126887 or LOC100191305 or LOC100126887 or LOC103646156 or LOC100126887 or AC210173.4_FG005 or LOC100126887 or GRMZM2G012966 or LOC100501739 or LOC100273063 or LOC100501739 or LOC100273463 or LOC100501739 or AC205536.3_FG003 or LOC100501739 or LOC100191305 or LOC100501739 or LOC103646156 or LOC100501739 or AC210173.4_FG005 or LOC100501739 or GRMZM2G012966 or LOC100273063 or LOC100273463 or LOC100273063 or AC205536.3_FG003 or LOC100273063 or LOC100191305 or LOC100273063 or LOC103646156 or LOC100273063 or AC210173.4_FG005 or LOC100273063 or GRMZM2G012966 or LOC100273463 or AC205536.3_FG003 or LOC100273463 or LOC100191305 or LOC100273463 or LOC103646156 or LOC100273463 or AC210173.4_FG005 or LOC100273463 or GRMZM2G012966 or AC205536.3_FG003 or LOC100191305 or AC205536.3_FG003 or LOC103646156 or AC205536.3_FG003 or AC210173.4_FG005 or AC205536.3_FG003 or GRMZM2G012966 or LOC100191305 or LOC103646156 or LOC100191305 or AC210173.4_FG005 or LOC100191305 or GRMZM2G012966 or LOC103646156 or AC210173.4_FG005 or LOC103646156 or GRMZM2G012966 or AC210173.4_FG005 or GRMZM2G012966

62. 9'-cis-Neoxanthin 9-cis-epoxycarotenoid dioxygenase
   Oxygen + 9'-Cis-Neoxanthin => C25-Allenic-Apo-Aldehyde + Xanthoxin  ( Bundle sheath cytosol)
   Genes: LOC100502522 or LOC100286117 or LOC100502522 or wc1 or LOC100502522 or LOC100281391 or LOC100502522 or LOC103634451 or LOC100502522 or LOC103626043 or LOC100502522 or LOC100281136 or LOC100502522 or LOC100502521 or LOC100502522 or LOC103648268 or LOC100502522 or AC194863.3_FGP006 or LOC100502522 or LOC100501444 or LOC100502522 or LOC732819 or LOC100286117 or wc1 or LOC100286117 or LOC100281391 or LOC100286117 or LOC103634451 or LOC100286117 or LOC103626043 or LOC100286117 or LOC100281136 or LOC100286117 or LOC100502521 or LOC100286117 or LOC103648268 or LOC100286117 or AC194863.3_FGP006 or LOC100286117 or LOC100501444 or LOC100286117 or LOC732819 or wc1 or LOC100281391 or wc1 or LOC103634451 or wc1 or LOC103626043 or wc1 or LOC100281136 or wc1 or LOC100502521 or wc1 or LOC103648268 or wc1 or AC194863.3_FGP006 or wc1 or LOC100501444 or wc1 or LOC732819 or LOC100281391 or LOC103634451 or LOC100281391 or LOC103626043 or LOC100281391 or LOC100281136 or LOC100281391 or LOC100502521 or LOC100281391 or LOC103648268 or LOC100281391 or AC194863.3_FGP006 or LOC100281391 or LOC100501444 or LOC100281391 or LOC732819 or LOC103634451 or LOC103626043 or LOC103634451 or LOC100281136 or LOC103634451 or LOC100502521 or LOC103634451 or LOC103648268 or LOC103634451 or AC194863.3_FGP006 or LOC103634451 or LOC100501444 or LOC103634451 or LOC732819 or LOC103626043 or LOC100281136 or LOC103626043 or LOC100502521 or LOC103626043 or LOC103648268 or LOC103626043 or AC194863.3_FGP006 or LOC103626043 or LOC100501444 or LOC103626043 or LOC732819 or LOC100281136 or LOC100502521 or LOC100281136 or LOC103648268 or LOC100281136 or AC194863.3_FGP006 or LOC100281136 or LOC100501444 or LOC100281136 or LOC732819 or LOC100502521 or LOC103648268 or LOC100502521 or AC194863.3_FGP006 or LOC100502521 or LOC100501444 or LOC100502521 or LOC732819 or LOC103648268 or AC194863.3_FGP006 or LOC103648268 or LOC100501444 or LOC103648268 or LOC732819 or AC194863.3_FGP006 or LOC100501444 or AC194863.3_FGP006 or LOC732819 or LOC100501444 or LOC732819

63. 9'-cis-Neoxanthin 9-cis-epoxycarotenoid dioxygenase
   Oxygen + 9'-Cis-Neoxanthin => Xanthoxin + C25-Allenic-Apo-Aldehyde  ( Mesophyll cytosol)
   Genes: LOC100502522 or LOC100286117 or LOC100502522 or wc1 or LOC100502522 or LOC100281391 or LOC100502522 or LOC103634451 or LOC100502522 or LOC103626043 or LOC100502522 or LOC100281136 or LOC100502522 or LOC100502521 or LOC100502522 or LOC103648268 or LOC100502522 or AC194863.3_FGP006 or LOC100502522 or LOC100501444 or LOC100502522 or LOC732819 or LOC100286117 or wc1 or LOC100286117 or LOC100281391 or LOC100286117 or LOC103634451 or LOC100286117 or LOC103626043 or LOC100286117 or LOC100281136 or LOC100286117 or LOC100502521 or LOC100286117 or LOC103648268 or LOC100286117 or AC194863.3_FGP006 or LOC100286117 or LOC100501444 or LOC100286117 or LOC732819 or wc1 or LOC100281391 or wc1 or LOC103634451 or wc1 or LOC103626043 or wc1 or LOC100281136 or wc1 or LOC100502521 or wc1 or LOC103648268 or wc1 or AC194863.3_FGP006 or wc1 or LOC100501444 or wc1 or LOC732819 or LOC100281391 or LOC103634451 or LOC100281391 or LOC103626043 or LOC100281391 or LOC100281136 or LOC100281391 or LOC100502521 or LOC100281391 or LOC103648268 or LOC100281391 or AC194863.3_FGP006 or LOC100281391 or LOC100501444 or LOC100281391 or LOC732819 or LOC103634451 or LOC103626043 or LOC103634451 or LOC100281136 or LOC103634451 or LOC100502521 or LOC103634451 or LOC103648268 or LOC103634451 or AC194863.3_FGP006 or LOC103634451 or LOC100501444 or LOC103634451 or LOC732819 or LOC103626043 or LOC100281136 or LOC103626043 or LOC100502521 or LOC103626043 or LOC103648268 or LOC103626043 or AC194863.3_FGP006 or LOC103626043 or LOC100501444 or LOC103626043 or LOC732819 or LOC100281136 or LOC100502521 or LOC100281136 or LOC103648268 or LOC100281136 or AC194863.3_FGP006 or LOC100281136 or LOC100501444 or LOC100281136 or LOC732819 or LOC100502521 or LOC103648268 or LOC100502521 or AC194863.3_FGP006 or LOC100502521 or LOC100501444 or LOC100502521 or LOC732819 or LOC103648268 or AC194863.3_FGP006 or LOC103648268 or LOC100501444 or LOC103648268 or LOC732819 or AC194863.3_FGP006 or LOC100501444 or AC194863.3_FGP006 or LOC732819 or LOC100501444 or LOC732819

64. abscisate,NADPH oxygen oxidoreductase (8'-hydroxylating)
   Oxygen + H+ + NADPH + Abscisate => H2O + NADP + 8'-Hydroxyabscisate  ( Mesophyll cytosol)
   Genes: LOC100383693 or LOC100274595

65. rxn07407
   8'-Hydroxyabscisate => Phaseic Acid  ( Mesophyll cytosol)

66. alpha-carotene,NADH oxygen 3-oxidoreductase
   H+ + NADH + Oxygen + Alpha-Carotene => H2O + NAD + Zeinoxanthin  ( Bundle sheath mitochondria)
   Genes: GRMZM2G454425

67. alpha-carotene,NADH oxygen 3-oxidoreductase
   H+ + Oxygen + NADH + Alpha-Carotene => H2O + NAD + Zeinoxanthin  ( Bundle Sheath Peroxisome)
   Genes: GRMZM2G454425

68. alpha-carotene,NADH oxygen 3-oxidoreductase
   H+ + NADH + Oxygen + Alpha-Carotene => H2O + NAD + Zeinoxanthin  ( Mesophyll mitochondria)
   Genes: GRMZM2G454425

69. rxn07385
   (2'S)-Deoxymyxol 2'-(2,4-Di-O-Methyl-Alpha-L-Fucoside) => (3R,2'S)-Myxol 2'-(2,4-Di-O-Methyl-Alpha-L-Fucoside)  ( Bundle sheath plastid)
   Genes: GRMZM2G454425

70. rxn07387
   (2'S)-Deoxymyxol 2'-Alpha-L-Fucoside => (3R,2'S)-Myxol 2'-Alpha-L-Fucoside  ( Bundle sheath plastid)
   Genes: GRMZM2G454425

71. beta-carotene,NADH oxygen 3-oxidoreductase
   H+ + NADH + Oxygen + Beta-Carotene => H2O + NAD + Beta-Cryptoxanthin  ( Bundle sheath mitochondria)
   Genes: GRMZM2G454425

72. beta-cryptoxanthin,NADH oxygen 3'-oxidoreductase
   H+ + NADH + Oxygen + Beta-Cryptoxanthin => H2O + NAD + Zeaxanthin  ( Bundle sheath mitochondria)
   Genes: GRMZM2G454425

73. beta-carotene,NADH oxygen 3-oxidoreductase
   H+ + Oxygen + NADH + Beta-Carotene => H2O + NAD + Beta-Cryptoxanthin  ( Bundle Sheath Peroxisome)
   Genes: GRMZM2G454425

74. beta-cryptoxanthin,NADH oxygen 3'-oxidoreductase
   H+ + Oxygen + NADH + Beta-Cryptoxanthin => H2O + NAD + Zeaxanthin  ( Bundle Sheath Peroxisome)
   Genes: GRMZM2G454425

75. beta-carotene,NADH oxygen 3-oxidoreductase
   H+ + NADH + Oxygen + Beta-Carotene => H2O + NAD + Beta-Cryptoxanthin  ( Mesophyll mitochondria)
   Genes: GRMZM2G454425

76. beta-cryptoxanthin,NADH oxygen 3'-oxidoreductase
   H+ + NADH + Oxygen + Beta-Cryptoxanthin => H2O + NAD + Zeaxanthin  ( Mesophyll mitochondria)
   Genes: GRMZM2G454425

77. echinenone,NADH oxygen 3'-oxidoreductase
   H+ + NADH + Oxygen + Echinenone => H2O + NAD + 3'-Hydroxyechinenone  ( Bundle sheath plastid)
   Genes: GRMZM2G454425

78. 3'-hydroxyechinenone,NADH oxygen 3-oxidoreductase
   H+ + NADH + Oxygen + 3'-Hydroxyechinenone => H2O + NAD + Adonixanthin  ( Bundle sheath plastid)
   Genes: GRMZM2G454425

79. echinenone,NADH oxygen 3-oxidoreductase
   H+ + NADH + Oxygen + Echinenone => H2O + NAD + 3-Hydroxyechinenone  ( Bundle sheath plastid)
   Genes: GRMZM2G454425

80. 3-hydroxyechinenone,NADH oxygen 3'-oxidoreductase
   H+ + NADH + Oxygen + 3-Hydroxyechinenone => H2O + NAD + Adonixanthin  ( Bundle sheath plastid)
   Genes: GRMZM2G454425

81. canthaxanthin,NADH oxygen 3-oxidoreductase
   H+ + NADH + Oxygen + Canthaxanthin => H2O + NAD + Phoenicoxanthin  ( Bundle sheath plastid)
   Genes: GRMZM2G454425

82. phoenicoxanthin,NADH oxygen 3'-oxidoreductase
   H+ + NADH + Oxygen + Phoenicoxanthin => H2O + NAD + Astaxanthin  ( Bundle sheath plastid)
   Genes: GRMZM2G454425

83. R08990
   5-Deoxystrigol <=> Strigol  ( Bundle sheath plastid)
   Genes: LOC100281693 or LOC103631225 or LOC100281693 or LOC100280444 or LOC103631225 or LOC100280444

Subsystem: Carotenoid biosynthesis